Pathway: Pyruvate metabolism - Brucella melitensis NI
KEGG pathway bmw00620
Organism: Brucella melitensis NI (Prokaryotes > Bacteria > Alphaproteobacteria > Brucella)
Projected from a reference pathway through KEGG orthologs, so not all of it need apply to this organism.
Class: Metabolism > Carbohydrate metabolism

Pyruvate oxidation, pyruvate => acetyl-CoA (module M00307, complete in this genome):
1. Pyruvate + Thiamin diphosphate => 2-(alpha-Hydroxyethyl)thiamine diphosphate. Pyruvate + Thiamin diphosphate <=> 2-(alpha-Hydroxyethyl)thiamine diphosphate + CO2 (R00014, EC 1.2.4.1). Catalysed by pyruvate dehydrogenase E1 component subunit alpha: BMNI_I1100; pyruvate dehydrogenase E1 component subunit beta: BMNI_I1099.
2. 2-(alpha-Hydroxyethyl)thiamine diphosphate + Enzyme N6-(lipoyl)lysine <=> [Dihydrolipoyllysine-residue acetyltransferase] S-acetyldihydrolipoyllysine + Thiamin diphosphate (R03270, EC 1.2.4.1). Catalysed by pyruvate dehydrogenase E1 component subunit alpha: BMNI_I1100; pyruvate dehydrogenase E1 component subunit beta: BMNI_I1099.
3. [Dihydrolipoyllysine-residue acetyltransferase] S-acetyldihydrolipoyllysine <=> Acetyl-CoA + Enzyme N6-(dihydrolipoyl)lysine. Acetyl-CoA + Enzyme N6-(dihydrolipoyl)lysine <=> CoA + [Dihydrolipoyllysine-residue acetyltransferase] S-acetyldihydrolipoyllysine (R02569, EC 2.3.1.12). Catalysed by pyruvate dehydrogenase E2 component (dihydrolipoyllysine-residue acetyltransferase): BMNI_I1098, BMNI_II0035.
* Alternative to steps 1-3: Pyruvate => Acetyl-CoA. Pyruvate + CoA + NAD+ <=> Acetyl-CoA + CO2 + NADH + H+ (R00209, EC 1.2.1.104). Catalysed by pyruvate dehydrogenase E1 component subunit alpha: BMNI_I1100; pyruvate dehydrogenase E1 component subunit beta: BMNI_I1099; dihydrolipoyl dehydrogenase: BMNI_I1825, BMNI_II0492, BMNI_I1097; pyruvate dehydrogenase E2 component (dihydrolipoyllysine-residue acetyltransferase): BMNI_I1098, BMNI_II0035.
4. Enzyme N6-(dihydrolipoyl)lysine <=> Enzyme N6-(lipoyl)lysine. Enzyme N6-(dihydrolipoyl)lysine + NAD+ <=> Enzyme N6-(lipoyl)lysine + NADH + H+ (R07618, EC 1.8.1.4). Catalysed by dihydrolipoyl dehydrogenase: BMNI_I1825, BMNI_II0492, BMNI_I1097.

CAM (Crassulacean acid metabolism), light (module M00169, complete in this genome):
1. (S)-Malate <=> Pyruvate + CO2. (S)-Malate + NADP+ <=> Pyruvate + CO2 + NADPH + H+ (R00216, EC 1.1.1.40). Catalysed by malate dehydrogenase (oxaloacetate-decarboxylating)(NADP+): BMNI_I0993, BMNI_I0146.
2. Pyruvate <=> Phosphoenolpyruvate. ATP + Pyruvate + Orthophosphate <=> AMP + Phosphoenolpyruvate + Diphosphate (R00206, EC 2.7.9.1). Catalysed by pyruvate, orthophosphate dikinase: BMNI_I0511.

Further reactions:
* Acetyl phosphate <=> Acetate. ATP + Acetate <=> ADP + Acetyl phosphate (R00315, EC 2.7.2.1). Catalysed by acetate kinase: BMNI_II0350.
* Oxaloacetate <=> (S)-Malate. (S)-Malate + NAD+ <=> Oxaloacetate + NADH + H+ (R00342, EC 1.1.1.37). Catalysed by malate dehydrogenase: BMNI_I1833.
* Phosphoenolpyruvate => Pyruvate. ATP + Pyruvate <=> ADP + Phosphoenolpyruvate (R00200, EC 2.7.1.40). Catalysed by pyruvate kinase: BMNI_I1678.
* Acetate <=> Acetyl adenylate. ATP + Acetate <=> Diphosphate + Acetyl adenylate (R00316, EC 6.2.1.1). Catalysed by acetyl-CoA synthetase: BMNI_I1733, BMNI_II0418.
* Acetyl adenylate <=> Acetyl-CoA. Acetyl adenylate + CoA <=> AMP + Acetyl-CoA (R00236, EC 6.2.1.1). Catalysed by acetyl-CoA synthetase: BMNI_I1733, BMNI_II0418.
* Acetyl-CoA => Acetoacetyl-CoA. 2 Acetyl-CoA <=> CoA + Acetoacetyl-CoA (R00238, EC 2.3.1.9). Catalysed by acetyl-CoA C-acetyltransferase: BMNI_II0741, BMNI_II0416, BMNI_I1696.
* Acetyl-CoA => (S)-Malate. (S)-Malate + CoA <=> Acetyl-CoA + H2O + Glyoxylate (R00472, EC 2.3.3.9). Catalysed by malate synthase: BMNI_I1584.
* Pyruvate => Oxaloacetate. ATP + Pyruvate + HCO3- <=> ADP + Orthophosphate + Oxaloacetate (R00344, EC 6.4.1.1). Catalysed by pyruvate carboxylase: BMNI_I1706.
* Acetate <=> Acetyl-CoA. Succinyl-CoA + Acetate <=> Acetyl-CoA + Succinate (R10343, EC 2.8.3.18). Catalysed by succinyl-CoA:acetate CoA-transferase: BMNI_I1031.
* Acetyl-CoA => Malonyl-CoA. ATP + Acetyl-CoA + HCO3- <=> ADP + Orthophosphate + Malonyl-CoA (R00742, EC 6.4.1.2). Catalysed by acetyl-CoA carboxylase, biotin carboxylase subunit: BMNI_I0893; acetyl-CoA carboxylase carboxyl transferase subunit alpha: BMNI_I1931; acetyl-CoA carboxylase carboxyl transferase subunit beta: BMNI_I2005; acetyl-CoA carboxylase biotin carboxyl carrier protein: BMNI_I0894.
* Acetyl-CoA <=> Acetate. Acetyl-CoA + Propanoate <=> Acetate + Propanoyl-CoA (R00928, EC 2.8.3.1). Catalysed by propionate CoA-transferase: BMNI_I1947.
* Acetyl-CoA => alpha-Isopropylmalate. alpha-Isopropylmalate + CoA <=> Acetyl-CoA + 3-Methyl-2-oxobutanoic acid + H2O (R01213, EC 2.3.3.13). Catalysed by 2-isopropylmalate synthase: BMNI_I0676, BMNI_I1510.
* (R)-Lactate => Pyruvate. (R)-Lactate + 2 Ferricytochrome c <=> Pyruvate + 2 Ferrocytochrome c + 2 H+ (R00197, EC 1.1.2.4). Catalysed by D-lactate dehydrogenase (cytochrome): BMNI_I1364.
* Oxaloacetate <=> Phosphoenolpyruvate. ATP + Oxaloacetate <=> ADP + Phosphoenolpyruvate + CO2 (R00341, EC 4.1.1.49). Catalysed by phosphoenolpyruvate carboxykinase (ATP): BMNI_I1991.
* Phosphoenolpyruvate => Pyruvate. Nucleoside triphosphate + Pyruvate <=> NDP + Phosphoenolpyruvate (R02320, EC 2.7.1.40). Catalysed by pyruvate kinase: BMNI_I1678.
* (S)-Malate <=> Fumarate. (S)-Malate <=> Fumarate + H2O (R01082, EC 4.2.1.2). Catalysed by fumarate hydratase, class I: BMNI_I0942; fumarate hydratase, class II: BMNI_II0186.
* (S)-Lactate => Pyruvate. (S)-Lactate + 2 Ferricytochrome c <=> Pyruvate + 2 Ferrocytochrome c + 2 H+ (R00196, EC 1.1.2.3). Catalysed by L-lactate dehydrogenase (cytochrome): BMNI_II0856.
* Acetaldehyde <=> Acetate. Acetaldehyde + NAD+ + H2O <=> Acetate + NADH + H+ (R00710, EC 1.2.1.3). Catalysed by aldehyde dehydrogenase (NAD+): BMNI_II1000, BMNI_II0627, BMNI_II0958.
* Acetaldehyde <=> Acetate. Acetaldehyde + NADP+ + H2O <=> Acetate + NADPH + H+ (R00711, EC 1.2.1.-). Catalysed by aldehyde dehydrogenase: BMNI_I0199.
* Ethanol <=> Acetaldehyde. Ethanol + NAD+ <=> Acetaldehyde + NADH + H+ (R00754, EC 1.1.1.1). Catalysed by alcohol dehydrogenase: BMNI_II0683, BMNI_I0838; S-(hydroxymethyl)glutathione dehydrogenase / alcohol dehydrogenase: BMNI_I0131; alcohol dehydrogenase, propanol-preferring: BMNI_I1034, BMNI_I0200.
* (R)-S-Lactoylglutathione => (R)-Lactate. (R)-S-Lactoylglutathione + H2O <=> Glutathione + (R)-Lactate (R01736, EC 3.1.2.6). Catalysed by hydroxyacylglutathione hydrolase: BMNI_I1840, BMNI_I1462.
* (R)-Lactaldehyde <=> Methylglyoxal. (R)-Lactaldehyde + NAD+ <=> Methylglyoxal + NADH + H+ (R02527, EC 1.1.1.79). Catalysed by glyoxylate/hydroxypyruvate reductase: BMNI_I0005.
* (R)-S-Lactoylglutathione <=> Methylglyoxal. (R)-S-Lactoylglutathione <=> Glutathione + Methylglyoxal (R02530, EC 4.4.1.5). Catalysed by lactoylglutathione lyase: BMNI_I1231, BMNI_I0054.

Modules complete in this genome:
* Pyruvate oxidation, pyruvate => acetyl-CoA (M00307)
* CAM (Crassulacean acid metabolism), light (M00169)
